MGYG000316505.gff (ParkinsonLab/ChickenGIT_modeling): poly(3-O-beta-D-glucopyranosyl-N-acetylgalactosamine 1-phosphate) wall teichoic acid biosynthesis
Organism: an organism or community that the file does not name
4 reactions and 2 genes.

reaction | equation | compartment | EC | gene rule | PMID
ATP phosphohydrolase (protein-secreting) | H2O + ATP -> Phosphate + H+ + ADP | cytosol | 7.5.2.4, 3.6.3.40 | MGYG000316505_10_2980_1220 or MGYG000316505_26_12134_12832 | -
Teichoic acid (unsubstituted) export | Prenol-45n teichoic acid + Peptidoglycan polymer (n-1 subunits) <-> H+ + Undecaprenylphosphate + glycerol teichoic acid (n=45), linked, unsubstituted | cytosol | 7.5.2.4, 3.6.3.40 | MGYG000316505_26_12134_12832 | -
Teichoic acid (glucose substituted) export | Peptidoglycan polymer (n-1 subunits) + Prenol-45n teichoic acid-glucose substituted <-> H+ + Undecaprenylphosphate + glycerol teichoic acid (n=45), linked, glucose substituted | cytosol | 7.5.2.4, 3.6.3.40 | MGYG000316505_26_12134_12832 | -
Teichoic acid (D-alanine substituted) export | Peptidoglycan polymer (n-1 subunits) + Prenol-45n teichoic acid-alanine substituted <-> H+ + Undecaprenylphosphate + glycerol teichoic acid (n=45), linked, D-ala substituted | cytosol | 7.5.2.4, 3.6.3.40 | MGYG000316505_26_12134_12832 | -

Genes: MGYG000316505_10_2980_1220, MGYG000316505_26_12134_12832